Organism: Saccharomyces cerevisiae S288C
Source: YMDB

Reactions of these enzymes among the pathway's metabolites
1. CDP-DG(16:0/16:0) + Glycerol 3-phosphate => PGP(16:0/16:0) + hydron + Cytidine monophosphate; enzyme: CDP-diacylglycerol--glycerol-3-phosphate 3-phosphatidyltransferase (PGS1)
2. PGP(16:0/16:0) + water => phosphate + PG(16:0/16:0); enzyme: Phosphatidylglycerophosphatase GEP4, mitochondrial (GEP4)
3. PG(16:0/16:0) + CDP-DG(16:0/16:0) => Cytidine monophosphate + Hydrogen Ion + CL(12:0/14:1(9Z)/18:1(11Z)/22:1(11Z)); enzyme: Cardiolipin synthase (CRD1)
4. CL(12:0/14:1(9Z)/18:1(11Z)/22:1(11Z)) => 1-MLCL(0:0/16:0/16:0/16:0); enzyme: Cld1p (N1P9W4)
5. PA(12:0/14:1(9Z)) + Hydrogen Ion + Cytidine triphosphate => Pyrophosphate + CDP-DG(12:0/14:1(9Z)); enzyme: Phosphatidate cytidylyltransferase (CDS1), Phosphatidate cytidylyltransferase, mitochondrial (TAM41)
6. CDP-DG(12:0/14:1(9Z)) + Glycerol 3-phosphate => PGP(16:0/16:0) + Hydrogen Ion + Cytidine monophosphate; enzyme: CDP-diacylglycerol--glycerol-3-phosphate 3-phosphatidyltransferase (PGS1)
7. 2-MLCL(16:0/16:0/16:0/0:0) => CL(12:0/14:1(9Z)/18:1(11Z)/22:1(11Z)); enzyme: Taz1p (N1NWI7)

Proteins
Probable 1-acyl-sn-glycerol-3-phosphate acyltransferase (SLC1, YDL052C, P33333); Glycerol-3-phosphate O-acyltransferase 1 (GPT1, YBL011W, P32784); Glycerol-3-phosphate O-acyltransferase 2 (GPT2, YKR067W, P36148); Lysophospholipid acyltransferase (ALE1, YOR175C, Q08548); CDP-diacylglycerol--glycerol-3-phosphate 3-phosphatidyltransferase (PGS1, YCL004W, P25578); Phosphatidate cytidylyltransferase (CDS1, YBR029C, P38221); Cardiolipin synthase (CRD1, YDL142C, Q07560); Lipase 5 (TGL5, YOR081C, Q12043); Lipase 4 (TGL4, YKR089C, P36165); Phosphatidylglycerophosphatase GEP4, mitochondrial (GEP4, YHR100C, P38812); Taz1p (N1NWI7); Cld1p (N1P9W4); Mitochondrial distribution and morphology protein 35 (MDM35, YKL053C-A, O60200); Mitochondrial distribution and morphology protein 10 (MDM10, YAL010C, P18409); Maintenance of mitochondrial morphology protein 1 (MMM1, YLL006W, P41800); Mitochondrial distribution and morphology protein 34 (MDM34, YGL219C, P53083); Phosphatidate cytidylyltransferase, mitochondrial (TAM41, YGR046W, P53230); Protein UPS1, mitochondrial (UPS1, YLR193C, Q05776); Lysophosphatidic acid:oleoyl-CoA acyltransferase 1 (LOA1, YPR139C, Q06508); Mitochondrial distribution and morphology protein 12 (MDM12, YOL009C, Q92328)

Metabolites
Coenzyme A; Glycerol 3-phosphate; Pyrophosphate; LPA(16:0/0:0); Cytidine triphosphate; Palmityl-CoA; Dihydroxyacetone phosphate; Cytidine monophosphate; NADPH; NADP; hexadec-2-enoyl-CoA; palmitoyl-CoA; hydron; water; phosphate; PA(16:0/16:1(9Z)); CL(12:0/14:1(9Z)/18:1(11Z)/22:1(11Z)); 1-MLCL(0:0/16:0/16:0/16:0); 2-MLCL(16:0/16:0/16:0/0:0); CDP-DG(12:0/14:1(9Z)); CDP-DG(16:0/16:0); PA(12:0/14:1(9Z)); PGP(16:0/16:0); PG(16:0/16:0); Glycerone phosphate

Pathway: Cardiolipin Biosynthesis CL(12:0/14:1(9Z)/18:1(11Z)/22:1(11Z)) (PW006720)